Carotenoid biosynthesis in Thermus thermophilus JL-18
Subsystem of Path2Models BMID000000142516, a genome-scale metabolic model of Thermus thermophilus JL-18. It holds 7 reactions and 2 genes.
The model assigns no subsystems; reactions are grouped by the KEGG pathway of their KEGG reaction, so a group may be only a fragment of its pathway. Arrows are two-way because the pipeline did not curate directions.

1. Geranylgeranyl-diphosphate:geranylgeranyl-diphosphate geranylgeranyltransferase (MNXR57020_i), EC 2.5.1.32, 2.5.1.99
   2 Geranylgeranyl diphosphate <-> diphosphate(3-) + (1R,2R,3R)-prephytoene diphosphate  (intracellular)
   Genes: TtJL18_2263

2. prephytoene diphosphate:geranylgeranyl-diphosphate geranylgeranyltransferase (MNXR15602_i), EC 2.5.1.32
   diphosphate(3-) + 15-cis-phytoene <-> (1R,2R,3R)-prephytoene diphosphate  (intracellular)
   Genes: TtJL18_2263

3. prephytoene diphosphate:geranylgeranyl-diphosphate geranylgeranyltransferase (MNXR8603_i), EC 2.5.1.32, 2.5.1.99
   diphosphate(3-) + all-trans-phytoene <-> (1R,2R,3R)-prephytoene diphosphate  (intracellular)
   Genes: TtJL18_2263

4. 15-cis-phytoene:acceptor oxidoreductase (MNXR61213_i), EC 1.3.99.-, 1.3.99.28, 1.3.99.29, 1.3.99.30, 1.3.99.31
   15-cis-phytoene + an oxidized electron acceptor <-> all-trans-phytofluene + AH2  (intracellular)
   Genes: TtJL18_2272

5. 15-cis-phytoene:acceptor oxidoreductase (MNXR59715_i), EC 1.3.5.5, 1.3.99.-, 1.3.99.28, 1.3.99.29, 1.3.99.30, 1.3.99.31
   all-trans-zeta-carotene + AH2 <-> all-trans-phytofluene + an oxidized electron acceptor  (intracellular)
   Genes: TtJL18_2272

6. Neurosporene, hydrogen-donor:oxygen oxidoreductase (MNXR59719_i), EC 1.3.5.6, 1.3.99.26, 1.3.99.30, 1.3.99.31
   2 H2O + lycopene + an oxidized electron acceptor <-> AH2 + dioxygen + neurosporene  (intracellular)
   Genes: TtJL18_2272

7. zeta-Carotene, hydrogen-donor:oxygen oxidoreductase (MNXR59717_i), EC 1.3.5.6, 1.3.99.26, 1.3.99.28, 1.3.99.30, 1.3.99.31
   2 H2O + an oxidized electron acceptor + neurosporene <-> all-trans-zeta-carotene + AH2 + dioxygen  (intracellular)
   Genes: TtJL18_2272

Genes: TtJL18_2263, TtJL18_2272